One subsystem of AGORA2 Salmonella enterica subsp enterica serovar Enteritidis str LA5, a genome-scale metabolic model of Salmonella enterica subsp enterica serovar Enteritidis str LA5, version 2.01: 4 reactions and 6 genes.

1. Adenine Phosphoribosyltransferase, EC 2.4.2.7, 2.4.2.8
   Adenine + 5-Phospho-alpha-D-ribose 1-diphosphate → AMP + Diphosphate  (cytosol)
   Genes: SELA5_RS15675 or WP_000127350.1

2. Guanine Phosphoribosyltransferase, EC 2.4.2.22, 2.4.2.7, 2.4.2.8
   Guanine + 5-Phospho-alpha-D-ribose 1-diphosphate → GMP + Diphosphate  (cytosol)
   Genes: SELA5_RS17400 or SELA5_RS09540

3. Hypoxanthine Phosphoribosyltransferase (Hypoxanthine), EC 2.4.2.8
   Hypoxanthine + 5-Phospho-alpha-D-ribose 1-diphosphate → IMP + Diphosphate  (cytosol)
   Genes: SELA5_RS17400

4. uracil phosphoribosyltransferase, EC 2.4.2.9
   5-Phospho-alpha-D-ribose 1-diphosphate + uracil → Diphosphate + UMP  (cytosol)
   Genes: unknown gene and (WP_000706208.1 or SELA5_RS05490)

Subsystem: Nucleotide salvage pathway